One subsystem of Leptospira interrogans serovar Copenhageni str. Fiocruz L1-130 SEED model (ModelSEED/ProjectNotebooks), a genome-scale metabolic model of Leptospira interrogans serovar Copenhageni: 4 reactions and 6 genes.

reaction | equation | compartment | EC | gene rule | PMID
Sedoheptulose-7-phosphate:D-glyceraldehyde-3-phosphate | Glyceraldehyde3-phosphate + Sedoheptulose7-phosphate <=> D-fructose-6-phosphate + D-Erythrose4-phosphate | cytosol | 2.2.1.2 | peg.1608 | -
D-Fructose 6-phosphate:D-glyceraldehyde-3-phosphate glycolaldehyde | D-fructose-6-phosphate + Glyceraldehyde3-phosphate <=> D-Xylulose5-phosphate + D-Erythrose4-phosphate | cytosol | 2.2.1.1 | (peg.1319) or (peg.2129 and peg.2130) or (peg.888) | -
D-Ribulose-5-phosphate 3-epimerase | D-Ribulose5-phosphate <=> D-Xylulose5-phosphate | cytosol | 5.1.3.1 | peg.1513 | -
Sedoheptulose-7-phosphate:D-glyceraldehyde-3-phosphate | Glyceraldehyde3-phosphate + Sedoheptulose7-phosphate <=> ribose-5-phosphate + D-Xylulose5-phosphate | cytosol | 2.2.1.1 | (peg.1319) or (peg.2129 and peg.2130) or (peg.888) | -

Subsystem: Pentose phosphate pathway